A KEGG organism pathway
Organism: Geobacillus sp. Y412MC61 (Prokaryotes > Bacteria > Bacilli > Geobacillus)
Genes are placed on KEGG's reference pathway by orthology. The organism may not use every step.

Reaction sequence 1
Step 1: Pimeloyl-[acyl-carrier protein] => 8-Amino-7-oxononanoate. Pimeloyl-[acyl-carrier protein] + L-Alanine <=> 8-Amino-7-oxononanoate + Acyl-carrier protein + CO2 (R10124, EC 2.3.1.47). Catalysed by 8-amino-7-oxononanoate synthase: GYMC61_2967.
Step 2: New starting compound: Pimeloyl-CoA => 8-Amino-7-oxononanoate. Pimeloyl-CoA + L-Alanine <=> 8-Amino-7-oxononanoate + CoA + CO2 (R03210, EC 2.3.1.47). Catalysed by 8-amino-7-oxononanoate synthase: GYMC61_2967.
Step 3: 8-Amino-7-oxononanoate => 7,8-Diaminononanoate. S-Adenosyl-L-methionine + 8-Amino-7-oxononanoate <=> S-Adenosyl-4-methylthio-2-oxobutanoate + 7,8-Diaminononanoate (R03231, EC 2.6.1.62). Catalysed by adenosylmethionine---8-amino-7-oxononanoate aminotransferase: GYMC61_3095.
Step 4: 7,8-Diaminononanoate => Dethiobiotin. ATP + 7,8-Diaminononanoate + CO2 <=> ADP + Orthophosphate + Dethiobiotin (R03182, EC 6.3.3.3). Catalysed by dethiobiotin synthetase: GYMC61_3096.
Step 5: Dethiobiotin => Biotin. Dethiobiotin + Sulfur donor + 2 S-Adenosyl-L-methionine + 2 e- + 2 H+ <=> Biotin + 2 L-Methionine + 2 5'-Deoxyadenosine (R01078, EC 2.8.1.6). Catalysed by biotin synthase: GYMC61_2409.

Reaction sequence 2 (genes listed for only part of it)
Step 1: Malonyl-[acyl-carrier protein] => Malonyl-[acp] methyl ester. Reaction R09543. No gene is listed for this step.
Step 2: Malonyl-[acp] methyl ester => 3-Ketoglutaryl-[acp] methyl ester. Malonyl-[acp] methyl ester + Malonyl-[acyl-carrier protein] <=> 3-Ketoglutaryl-[acp] methyl ester + CO2 + Acyl-carrier protein (R10115, EC 2.3.1.179). Catalysed by 3-oxoacyl-[acyl-carrier-protein] synthase II: GYMC61_1606.
Step 3: 3-Ketoglutaryl-[acp] methyl ester => 3-Hydroxyglutaryl-[acp] methyl ester. 3-Ketoglutaryl-[acp] methyl ester + NADPH + H+ <=> 3-Hydroxyglutaryl-[acp] methyl ester + NADP+ (R10116, EC 1.1.1.100). Catalysed by 3-oxoacyl-[acyl-carrier protein] reductase: GYMC61_0738, GYMC61_0764, GYMC61_1799, GYMC61_1972, GYMC61_2074, GYMC61_2495.
Step 4: 3-Hydroxyglutaryl-[acp] methyl ester => Enoylglutaryl-[acp] methyl ester. 3-Hydroxyglutaryl-[acp] methyl ester <=> Enoylglutaryl-[acp] methyl ester + H2O (R10117, EC 4.2.1.59). Catalysed by 3-hydroxyacyl-[acyl-carrier-protein] dehydratase: GYMC61_3390.
Step 5: Enoylglutaryl-[acp] methyl ester => Glutaryl-[acp] methyl ester. Enoylglutaryl-[acp] methyl ester + NADPH + H+ <=> Glutaryl-[acp] methyl ester + NADP+ (R10118, EC 1.3.1.10). Catalysed by enoyl-[acyl-carrier protein] reductase I: GYMC61_1636.
Step 6: Glutaryl-[acp] methyl ester => 3-Ketopimeloyl-[acp] methyl ester. Glutaryl-[acp] methyl ester + Malonyl-[acyl-carrier protein] <=> 3-Ketopimeloyl-[acp] methyl ester + CO2 + Acyl-carrier protein (R10119, EC 2.3.1.179). Catalysed by 3-oxoacyl-[acyl-carrier-protein] synthase II: GYMC61_1606.
Step 7: 3-Ketopimeloyl-[acp] methyl ester => 3-Hydroxypimeloyl-[acp] methyl ester. 3-Ketopimeloyl-[acp] methyl ester + NADPH + H+ <=> 3-Hydroxypimeloyl-[acp] methyl ester + NADP+ (R10120, EC 1.1.1.100). Catalysed by 3-oxoacyl-[acyl-carrier protein] reductase: GYMC61_0738, GYMC61_0764, GYMC61_1799, GYMC61_1972, GYMC61_2074, GYMC61_2495.
Step 8: 3-Hydroxypimeloyl-[acp] methyl ester => Enoylpimeloyl-[acp] methyl ester. 3-Hydroxypimeloyl-[acp] methyl ester <=> Enoylpimeloyl-[acp] methyl ester + H2O (R10121, EC 4.2.1.59). Catalysed by 3-hydroxyacyl-[acyl-carrier-protein] dehydratase: GYMC61_3390.
Step 9: Enoylpimeloyl-[acp] methyl ester => Pimeloyl-[acyl-carrier protein] methyl ester. Enoylpimeloyl-[acp] methyl ester + NADPH + H+ <=> Pimeloyl-[acyl-carrier protein] methyl ester + NADP+ (R10122, EC 1.3.1.10). Catalysed by enoyl-[acyl-carrier protein] reductase I: GYMC61_1636.
Step 10: Pimeloyl-[acyl-carrier protein] methyl ester => Pimeloyl-[acyl-carrier protein]. Reaction R09725. No gene is listed for this step.

Further reactions
* 8-Amino-7-(carboxyamino)nonanoate => Dethiobiotin. 8-Amino-7-(carboxyamino)nonanoate + ATP <=> Dethiobiotin + ADP + Orthophosphate (R12934, EC 6.3.3.3). Catalysed by dethiobiotin synthetase: GYMC61_3096.
* Biotin => Biotinyl-5'-AMP. ATP + Biotin <=> Diphosphate + Biotinyl-5'-AMP (R01074, EC 6.3.4.15). Catalysed by BirA family transcriptional regulator, biotin operon repressor / biotin---[acetyl-CoA-carboxylase] ligase: GYMC61_0500.
* Biotinyl-5'-AMP => Holo-[carboxylase]. Biotinyl-5'-AMP + Apo-[carboxylase] <=> AMP + Holo-[carboxylase] (R05145, EC 6.3.4.15). Catalysed by BirA family transcriptional regulator, biotin operon repressor / biotin---[acetyl-CoA-carboxylase] ligase: GYMC61_0500.

Name of this pathway: Biotin metabolism - Geobacillus sp. Y412MC61
KEGG pathway gyc00780
Class: Metabolism > Metabolism of cofactors and vitamins

Modules complete in this genome
* Biotin biosynthesis, pimeloyl-ACP/CoA => biotin (M00123)
